One subsystem of Lactobacillus crispatus MV-1A-US (Tjmoutinho/Lactobacillus), a genome-scale metabolic model of Lactobacillus crispatus: 8 reactions and 7 genes.
The model file names no subsystems; reactions are grouped by the subsystem or pathway that their identifiers have in BiGG, VMH, KEGG or MetaCyc, so a group may be only a fragment of its pathway.

- H2O + Nicotinamide → NH3 + Niacin in the cytosol. Nicotinamide amidohydrolase (EC 3.5.1.19, 3.5.1.4), encoded by 575596_._3_._peg_._1809.
- PPi + Nicotinate ribonucleotide ⇌ PRPP + Niacin in the cytosol. Nicotinate D-ribonucleotide:diphosphate phosphoribosyltransferase (EC 2.4.2.11), encoded by 575596_._3_._peg_._1978.
- H+ + PRPP + Quinolinate → CO2 + PPi + Nicotinate ribonucleotide in the cytosol. Nicotinate-nucleotide:pyrophosphate phosphoribosyltransferase (carboxylating) (EC 2.4.2.19), encoded by 575596_._3_._peg_._521.
- ATP + Nicotinate ribonucleotide ⇌ PPi + Deamido-NAD in the cytosol. ATP:nicotinamide-nucleotide adenylyltransferase (EC 2.7.7.1, 2.7.7.18), encoded by 575596_._3_._peg_._1589 or 575596_._3_._peg_._1589.
- ATP + NH3 + Deamido-NAD → NAD + PPi + AMP + 2 H+ in the cytosol. deamido-NAD+:ammonia ligase (AMP-forming) (EC 6.3.1.5, 6.3.5.1), encoded by 575596_._3_._peg_._1977.
- ATP + N-Ribosylnicotinamide ⇌ ADP + H+ + Nicotinamide ribonucleotide in the cytosol. ATP:N-ribosylnicotinamide 5'-phosphotransferase (EC 2.7.1.22), encoded by 575596_._3_._peg_._1332.
- ATP + Nicotinamide ribonucleotide ⇌ NAD + PPi in the cytosol. ATP:nicotinamide-nucleotide adenylyltransferase (EC 2.7.7.1, 2.7.7.18), encoded by 575596_._3_._peg_._1589.
- ATP + NAD ⇌ NADP + ADP + H+ in the cytosol. ATP:NAD+ 2'-phosphotransferase (EC 2.7.1.23), encoded by 575596_._3_._peg_._195.

Genes: 575596_._3_._peg_._521, 575596_._3_._peg_._1809, 575596_._3_._peg_._1589, 575596_._3_._peg_._1978, 575596_._3_._peg_._1332, 575596_._3_._peg_._195, 575596_._3_._peg_._1977

Subsystem: Nicotinate and nicotinamide metabolism